1295140.4 (emmamglass/Bacterial_Pathogens_GENRE_Database): Lysine biosynthesis
Organism: Haemophilus influenzae CGSHiCZ412602
9 reactions and 13 genes.
The model file names no subsystems; reactions are grouped by the subsystem or pathway that their identifiers have in BiGG, VMH, KEGG or MetaCyc, so a group may be only a fragment of its pathway.
Gene identifiers with a prefix, such as hia:H733_0635, appear to be sequence matches in KEGG and can belong to other species.

- N-Succinyl-L-2,6-diaminopimelate + H2O ⇌ LL-2,6-Diaminopimelate + Succinate in the cytosol. N-Succinyl-LL-2,6-diaminoheptanedioate amidohydrolase (EC 3.5.1.18), encoded by hia:H733_0635.
- N-acetyl-LL-2,6-diaminopimelate + H2O ⇌ LL-2,6-Diaminopimelate + Acetate in the cytosol. N6-Acetyl-LL-2,6-diaminoheptanedioate amidohydrolase (EC 3.5.1.47), encoded by ble:BleG1_2410.
- LL-2,6-Diaminopimelate ⇌ meso-2,6-Diaminopimelate in the cytosol. DAPE (EC 5.1.1.7), encoded by hia:H733_1704.
- meso-2,6-Diaminopimelate + UDP-N-acetylmuramoyl-L-alanyl-D-glutamate + ATP → UDP-N-acetylmuramoyl-L-alanyl-D-gamma-glutamyl-meso-2-6-diaminopimelate + ADP + Phosphate + H+ in the cytosol. Udp-N-Acetylmuramoyl-L-Alanyl-D-Glutamate:(L)-Meso-2,6-Diaminoheptanedioate Gamma-Ligase (Adp-Forming) (EC 6.3.2.13), encoded by hia:H733_1323 or smur:BWP33_05770.
- Ala-Ala + UDP-N-acetylmuramoyl-L-alanyl-D-gamma-glutamyl-meso-2-6-diaminopimelate + ATP ⇌ UDP-N-acetylmuramoyl-L-alanyl-D-glutamyl-6-carboxy-L-lysyl-D-alanyl- D-alanine + ADP + Phosphate + H+ in the cytosol. UDP-N-acetylmuramoyl-L-alanyl-D-glutamyl-meso-2,6-diaminopimeloyl-D-alanyl-D-alanine synthetase (EC 6.3.2.10, 6.3.2.15), encoded by hia:H733_1322 or halk:CUU95_12670 or hmo:HM1_1592 or thu:AC731_011185.
- H+ + meso-2,6-Diaminopimelate → CO2 + L-Lysine in the cytosol. DAP-decarboxylase (EC 4.1.1.20), encoded by hia:H733_1729.
- tetrahydrodipicolinate + NAD ⇌ Dihydrodipicolinate + NADH + H+ in the cytosol. (S)-2,3,4,5-tetrahydropyridine-2,6-dicarboxylate:NAD(P)+ oxidoreductase (EC 1.3.1.26), encoded by hia:H733_0935.
- NADP + tetrahydrodipicolinate ⇌ NADPH + H+ + Dihydrodipicolinate in the cytosol. (S)-2,3,4,5-tetrahydropyridine-2,6-dicarboxylate:NAD(P)+ oxidoreductase (EC 1.3.1.26), encoded by hia:H733_0935.
- H2O + Succinyl-CoA + tetrahydrodipicolinate ⇌ N-Succinyl-L-2-amino-6-oxopimelate + CoA in the cytosol. Succinyl-Coa:2,3,4,5-Tetrahydropyridine-2,6-Dicarboxylate N-Succinyltransferase (EC 2.3.1.117), encoded by sper:EW093_11820 or hia:H733_1223.

Genes: hia:H733_1322, halk:CUU95_12670, hmo:HM1_1592, thu:AC731_011185, hia:H733_0635, hia:H733_0935, sper:EW093_11820, hia:H733_1223, hia:H733_1323, smur:BWP33_05770, ble:BleG1_2410, hia:H733_1704, hia:H733_1729